One subsystem of Path2Models BMID000000141415, a genome-scale metabolic model of Vibrio harveyi (strain ATCC BAA-1116 / BB120): 20 reactions and 17 genes.
The model assigns no subsystems; reactions are grouped by the KEGG pathway of their KEGG reaction, so a group may be only a fragment of its pathway. Arrows are two-way because the pipeline did not curate directions.

1. alpha-D-Glucose 1-phosphate 1,6-phosphomutase, EC 5.4.2.10, 5.4.2.2, 5.4.2.5, 5.4.2.6, 5.4.2.8
   alpha-D-glucose 6-phosphate(2-) ⇌ alpha-D-glucose 1-phosphate(2-)  (intracellular)
   Genes: VIBHAR_01345 or MetaCyc_GJCH_1335_MONOMER or MetaCyc_GJCH_3423_MONOMER

2. UTP:alpha-D-glucose-1-phosphate uridylyltransferase, EC 2.7.7.9
   H(+) + diphosphate(3-) + UDP-D-glucose(2-) ⇌ H(+) + UTP (3-) + alpha-D-glucose 1-phosphate(2-)  (intracellular)
   Genes: VIBHAR_03707 or MetaCyc_GJCH_3694_MONOMER

3. UDP-glucose:alpha-D-galactose-1-phosphate uridylyltransferase, EC 2.7.7.12
   alpha-D-galactose 1-phosphate(2-) + UDP-D-glucose(2-) ⇌ alpha-D-glucose 1-phosphate(2-) + UDP-alpha-D-galactose  (intracellular)
   Genes: VIBHAR_03329 or MetaCyc_GJCH_3319_MONOMER

4. UDP-glucose 4-epimerase, EC 5.1.3.2
   UDP-D-glucose(2-) ⇌ UDP-alpha-D-galactose  (intracellular)
   Genes: VIBHAR_03331 or VIBHAR_05793 or MetaCyc_GJCH_4778_MONOMER or MetaCyc_GJCH_3321_MONOMER

5. UTP:alpha-D-galactose-1-phosphate uridylyltransferase, EC 2.7.7.10
   H(+) + diphosphate(3-) + UDP-alpha-D-galactose ⇌ H(+) + UTP (3-) + alpha-D-galactose 1-phosphate(2-)  (intracellular)
   Genes: VIBHAR_03329 or MetaCyc_GJCH_3319_MONOMER

6. ATP:D-galactose 1-phosphotransferase, EC 2.7.1.6
   H(+) + alpha-D-galactose 1-phosphate(2-) + ADP ⇌ ATP + D-galactopyranose  (intracellular)
   Genes: VIBHAR_03327

7. R03634, EC 3.2.1.22
   raffinose + D-galactopyranose ⇌ stachyose + H2O  (intracellular)
   Genes: VIBHAR_01858

8. R05549, EC 3.2.1.22
   melibiose + D-galactopyranose ⇌ manninotriose + H2O  (intracellular)
   Genes: VIBHAR_01858

9. Raffinose galactohydrolase, EC 3.2.1.22
   H2O + raffinose ⇌ sucrose + D-galactopyranose  (intracellular)
   Genes: VIBHAR_01858

10. Galactosylglycerol galactohydrolase, EC 3.2.1.22
   H2O + 3-beta-D-galactosyl-sn-glycerol ⇌ alditol + D-galactopyranose  (intracellular)
   Genes: VIBHAR_01858

11. Epimelibiose galactohydrolase, EC 3.2.1.22
   H2O + Epimelibiose ⇌ D-mannopyranose + D-galactopyranose  (intracellular)
   Genes: VIBHAR_01858

12. Melibiitol galactohydrolase, EC 3.2.1.22
   H2O + 1-O-β-D-glucopyranosyl-D-mannitol ⇌ D-glucitol + D-galactopyranose  (intracellular)
   Genes: VIBHAR_01858

13. 3-O-alpha-D-Galactosyl-1D-myo-inositol galactohydrolase, EC 3.2.1.22
   H2O + alpha-D-galactosyl-(1->3)-1D-myo-inositol ⇌ myo-inositol + D-galactopyranose  (intracellular)
   Genes: VIBHAR_01858

14. Lactose galactohydrolase, EC 3.2.1.108, 3.2.1.23
   H2O + lactose ⇌ D-galactopyranose + alpha-D-glucose  (intracellular)
   Genes: VIBHAR_03337 or VIBHAR_03338

15. melibiose galactohydrolase, EC 3.2.1.20, 3.2.1.22
   melibiose + H2O ⇌ D-glucopyranose + D-galactopyranose  (intracellular)
   Genes: VIBHAR_01858

16. UTP:D-Tagatose 6-phosphate 1-phosphotransferase, EC 2.7.1.11
   2 H(+) + D-tagatose 1,6-bisphosphate + UDP ⇌ UTP (3-) + D-tagatofuranose 6-phosphate(2-)  (intracellular)
   Genes: VIBHAR_00145

17. ATP:D-tagatose-6-phosphate 1-phosphotransferase, EC 2.7.1.11, 2.7.1.144, 2.7.1.145, 2.7.1.56
   H(+) + D-tagatose 1,6-bisphosphate + ADP ⇌ ATP + D-tagatofuranose 6-phosphate(2-)  (intracellular)
   Genes: VIBHAR_00145

18. CTP:D-Tagatose 6-phosphate 1-phosphotransferase, EC 2.7.1.11
   2 H(+) + D-tagatose 1,6-bisphosphate + CDP ⇌ CTP(3-) + D-tagatofuranose 6-phosphate(2-)  (intracellular)
   Genes: VIBHAR_00145

19. ITP:D-Tagatose 6-phosphate 1-phosphotransferase, EC 2.7.1.11
   2 H(+) + D-tagatose 1,6-bisphosphate + IDP ⇌ ITP(3-) + D-tagatofuranose 6-phosphate(2-)  (intracellular)
   Genes: VIBHAR_00145

20. N-acetyl-D-galactosamine 6-phosphate amidohydrolase, EC 3.5.1.25
   H2O + N-acetyl-D-galactosamine 6-phosphate ⇌ acetate + D-galactosamine 6-phosphate  (intracellular)
   Genes: MetaCyc_GJCH_1325_MONOMER

Genes: VIBHAR_01345, MetaCyc_GJCH_1335_MONOMER, MetaCyc_GJCH_3423_MONOMER, VIBHAR_03707, MetaCyc_GJCH_3694_MONOMER, VIBHAR_01858, VIBHAR_00145, VIBHAR_03337, VIBHAR_03338, VIBHAR_03331, VIBHAR_05793, MetaCyc_GJCH_4778_MONOMER, MetaCyc_GJCH_3321_MONOMER, VIBHAR_03329, MetaCyc_GJCH_3319_MONOMER, VIBHAR_03327, MetaCyc_GJCH_1325_MONOMER

Subsystem: Galactose metabolism